One subsystem of filtered-Reactions.tbl (DriesClose/Validation-PaRMMoSaHN), a genome-scale metabolic model of an organism or community that the file does not name: 7 reactions and 1 gene.

- Citrate ⇌ Isocitrate in the cytosol. citrate hydroxymutase (EC 4.2.1.3, 4.2.1.4), encoded by MAHDIM_03775.
- Isocitrate ⇌ H2O + cis-Aconitate in the cytosol. isocitrate hydro-lyase (cis-aconitate-forming) (EC 4.2.1.3, 4.2.1.4), encoded by MAHDIM_03775.
- Citrate ⇌ H2O + cis-Aconitate in the cytosol. citrate hydro-lyase (cis-aconitate-forming) (EC 4.2.1.3, 4.2.1.4), encoded by MAHDIM_03775.
- D-threo-Isocitric acid ⇌ H2O + cis-Aconitate in the cytosol. isocitrate hydro-lyase (cis-aconitate-forming) (EC 4.2.1.3, 4.2.1.4), encoded by MAHDIM_03775.
- D-erythro-Isocitric acid ⇌ H2O + cis-Aconitate in the cytosol. isocitrate hydro-lyase (cis-aconitate-forming) (EC 4.2.1.3, 4.2.1.4), encoded by MAHDIM_03775.
- Citrate ⇌ D-threo-Isocitric acid in the cytosol. citrate hydroxymutase (EC 4.2.1.3, 4.2.1.4), encoded by MAHDIM_03775.
- Citrate ⇌ D-erythro-Isocitric acid in the cytosol. citrate hydroxymutase (EC 4.2.1.3, 4.2.1.4), encoded by MAHDIM_03775.

Subsystem: glyoxylate cycle